Peptidoglycan biosynthesis in Bacteroidales bacterium UBA3672
Subsystem of 1950496.0 (lanl/friendlyNets), a genome-scale metabolic model of Bacteroidales bacterium UBA3672. It holds 6 reactions and 7 genes.
The model file names no subsystems; reactions are grouped by the subsystem or pathway that their identifiers have in BiGG, VMH, KEGG or MetaCyc, so a group may be only a fragment of its pathway.

1. Undecaprenyl-diphospho-N-acetylmuramoyl-(N-acetylglucosamine)-L-alanyl-gamma-D-glutamyl-L-lysyl-D-alanyl-D-alanine:ammonia ligase (ADP-forming), EC 6.3.5.-
   Undecaprenyl-diphospho-N-acetylmuramoyl-(N-acetylglucosamine)-L-alanyl-gamma-D-glutamyl-L-lysyl-D-alanyl-D-alanine + ATP + NH3 → Undecaprenyl-diphospho-N-acetylmuramoyl-(N-acetylglucosamine)-L-alanyl-D-isoglutaminyl-L-lysyl-D-alanyl-D-alanine + ADP + Phosphate + H+  (cytosol)
   Genes: MDA3823740.1

2. UDP-N-acetylmuramoyl-L-alanyl-D-glutamyl-L-lysine:alanyl-D-alanine, EC 6.3.2.10
   Ala-Ala + UDP-N-acetylmuramoyl-L-alanyl-gamma-D-glutamyl-L-lysine + ATP → ADP + Phosphate + H+ + UDPMurAc(oyl-L-Ala-D-gamma-Glu-L-Lys-D-Ala-D-Ala)  (cytosol)
   Genes: MDA3823062.1 or MDA3821583.1 or MDA3823487.1

3. UDPMurAc(oyl-L-Ala-D-gamma-Glu-L-Lys-D-Ala-D-Ala):undecaprenyl-phosphate phospho-N-acetylmuramoyl-pentapeptide-transferase, EC 2.7.8.13
   Undecaprenylphosphate + UDPMurAc(oyl-L-Ala-D-gamma-Glu-L-Lys-D-Ala-D-Ala) ⇌ MurAc(oyl-L-Ala-D-gamma-Glu-L-Lys-D-Ala-D-Ala)-diphospho- undecaprenol + UMP  (cytosol)
   Genes: MDA3821582.1 or MDA3823564.1

4. UDP-N-acetylmuramoyl-L-alanyl-gamma-D-glutamyl-meso-2,6-diaminopimeloyl-D-alanyl-D-alanine:undecaprenyl-phosphate phospho-N-acetylmuramoyl-pentapeptide-transferase, EC 2.7.8.13
   UDP-N-acetylmuramoyl-L-alanyl-D-glutamyl-6-carboxy-L-lysyl-D-alanyl- D-alanine + Undecaprenylphosphate ⇌ Undecaprenyl-diphospho-N-acetylmuramoyl-L-alanyl-D-glutamyl-meso-2-6-diaminopimeloyl-D-alanyl-D-alanine + UMP  (cytosol)
   Genes: MDA3821582.1 or MDA3823564.1

5. UDP-N-acetyl-D-glucosamine:undecaprenyl-diphospho-N-acetylmuramoyl-L-alanyl-gamma-D-glutamyl-meso-2,6-diaminopimeloyl-D-alanyl-D-alanine 4-beta-N-acetylglucosaminlytransferase, EC 2.4.1.227
   UDP-N-acetylglucosamine + Undecaprenyl-diphospho-N-acetylmuramoyl-L-alanyl-D-glutamyl-meso-2-6-diaminopimeloyl-D-alanyl-D-alanine → UDP + Undecaprenyl-diphospho-N-acetylmuramoyl--N-acetylglucosamine-L-ala-D-glu-meso-2-6-diaminopimeloyl-D-ala-D-ala  (cytosol)

6. Undecaprenyl-diphosphate phosphohydrolase, EC 3.6.1.27
   H2O + Bactoprenyl diphosphate → Phosphate + 2 H+ + Undecaprenylphosphate  (cytosol)
   Genes: MDA3822940.1

Genes: MDA3821582.1, MDA3823564.1, MDA3823740.1, MDA3823062.1, MDA3821583.1, MDA3823487.1, MDA3822940.1